AGORA2 Streptococcus infantis ATCC 700779: Aminosugar metabolism
Organism: Streptococcus infantis ATCC 700779
16 reactions and 19 genes.

- N-acetylneuraminate → N-acetyl-D-mannosamine + Pyruvate in the cytosol. N-Acetylneuraminate lyase (EC 4.1.3.3), encoded by g.3632.peg.1590 or g.3632.peg.1590.
- N-acetyl-D-mannosamine + ATP → N-acetyl-D-mannosamine 6-phosphate(2-) + ADP + proton in the cytosol. N-Acetyl-D-Mannosamine Kinase (EC 2.7.1.60), encoded by g.3632.peg.1438 or g.3632.peg.1748.
- N-acetyl-D-mannosamine 6-phosphate(2-) ⇌ N-acetyl-D-glucosamine 6-phosphate(2-) in the cytosol. N-acetylmannosamine 6-phosphate epimerase (EC 5.1.3.9), encoded by g.3632.peg.1652.
- N-acetyl-D-glucosamine 6-phosphate(2-) ⇌ N-Acetyl-D-glucosamine 1-phosphate in the cytosol. Phosphoacetylglucosamine Mutase (EC 5.4.2.3), encoded by g.3632.peg.609.
- N-Acetyl-D-glucosamine 1-phosphate + proton + UTP → Diphosphate + UDP-N-acetyl-alpha-D-glucosamine(2-) in the cytosol. UDP-N-Acetylglucosamine Diphosphorylase (EC 2.7.7.23), encoded by 889204.3.1576_5_4.peg.
- UDP-N-acetyl-alpha-D-glucosamine(2-) ⇌ UDP-N-acetyl-D-mannosamine in the cytosol. UDP-N-acetylglucosamine 2-epimerase (EC 5.1.3.14), encoded by g.3632.peg.1481.
- UDP-N-acetyl-D-mannosamine + Undecaprenyl diphospho N-acetyl-glucosamine ⇌ N-Acetyl-beta-D-mannosaminyl-1,4-N-acetyl-D- glucosaminyldiphosphoundecaprenol + proton + UDP in the cytosol. beta-1,4-N-acetylmannosaminyltransferase (EC 2.4.1.187), encoded by g.3632.peg.1163.
- Water + UDP-N-acetyl-alpha-D-glucosamine(2-) ⇌ N-acetyl-D-mannosamine + proton + UDP in the cytosol. UDP-N-acetyl-D-glucosamine 2-epimerase (Hydrolysis) (EC 3.2.1.183, 5.1.3.14, 5.1.3.7), encoded by g.3632.peg.1481.
- UDP-N-acetyl-alpha-D-glucosamine(2-) ⇌ UDP-N-acetyl-D-galactosamine(2-) in the cytosol. UDP-N-Acetylglucosamine 4-Epimerase (EC 5.1.3.7), encoded by g.3632.peg.1170.
- Phosphoenolpyruvate + UDP-N-acetyl-alpha-D-glucosamine(2-) ⇌ hydrogenphosphate + UDP-N-acetyl-3-O-(1-carboxyvinyl)-D-glucosamine in the cytosol. UDP-N-acetylglucosamine 1-carboxyvinyltransferase (EC 2.5.1.7), encoded by g.3632.peg.1728 or g.3632.peg.952.
- N-acetyl-D-glucosamine 6-phosphate(2-) + Water → Acetate + D-Glucosamine 6-phosphate in the cytosol. N-Acetylglucosamine-6-Phosphate Deacetylase (EC 3.5.1.25), encoded by g.3632.peg.1472.
- D-Glucosamine 6-phosphate + Water → D-Fructose 6-phosphate + Ammonium in the cytosol. Glucosamine-6-Phosphate Deaminase (EC 3.5.99.6), encoded by g.3632.peg.740.
- D-Fructose 6-phosphate + L-glutamine → D-Glucosamine 6-phosphate + L-glutamate in the cytosol. Glutamine-Fructose-6-Phosphate Transaminase (EC 2.6.1.16), encoded by 889204.3.767.peg.
- N,N-diacetylchitobiose + Water ⇌ 2 N-acetyl-D-glucosamine in the cytosol. Hexosaminidase (EC 3.2.1.52), encoded by g.3632.peg.1793 or g.3632.peg.1709 or g.3632.peg.1151.
- N-acetylneuraminate + CTP → CMP-N-acetyl-beta-neuraminate(2-) + Diphosphate in the cytosol. CMP Sialic Acid Synthase (EC 2.7.7.43), encoded by g.3632.peg.1780.
- UDP-D-galactose(2-) → UDP-D-galacto-1,4-furanose in the cytosol. UDPgalactopyranose mutase (EC 5.4.99.9), encoded by g.3632.peg.1031.

Genes: g.3632.peg.609, g.3632.peg.1590, g.3632.peg.1472, g.3632.peg.1793, g.3632.peg.1709, g.3632.peg.1151, g.3632.peg.1652, g.3632.peg.1438, g.3632.peg.1748, g.3632.peg.1780, g.3632.peg.740, 889204.3.767.peg, g.3632.peg.1163, g.3632.peg.1481, g.3632.peg.1170, g.3632.peg.1728, g.3632.peg.952, 889204.3.1576_5_4.peg, g.3632.peg.1031